Pyridoxin (Vitamin B6) Biosynthesis in Burkholderia cepacia
Subsystem of Burkholderia_cepacia_R1808_SEED_model (yw595/SEED), a genome-scale metabolic model of Burkholderia cepacia. It holds 9 reactions and 7 genes.

1. ATP:pyridoxal 5'-phosphotransferase (rxn00124), EC 2.7.1.35
   ATP + Pyridoxal ⇌ ADP + Pyridoxal phosphate  (cytosol)
   Genes: (peg.4698) or (peg.6204)

2. D-erythrose 4-phosphate:NAD+ oxidoreductase (rxn01331), EC 1.2.1.72
   H2O + NAD + D-Erythrose4-phosphate ⇌ NADH + 2 H+ + 4-Phosphoerythronate  (cytosol)
   Genes: peg.3725

3. ATP:pyridoxal 5'-phosphotransferase (rxn01807), EC 2.7.1.35
   ATP + PM ⇌ ADP + Pyridoxamine phosphate  (cytosol)
   Genes: (peg.4698) or (peg.6204)

4. Pyridoxamine-5'-phosphate:oxygen oxidoreductase (deaminating) (rxn00208), EC 1.4.3.5
   H2O + O2 + Pyridoxamine phosphate → NH3 + Pyridoxal phosphate + H2O2  (cytosol)
   Genes: peg.6443

5. ATP:pyridoxal 5'-phosphotransferase (rxn01396), EC 2.7.1.-, 2.7.1.35
   ATP + Pyridoxol ⇌ ADP + Pyridoxine phosphate  (cytosol)
   Genes: (peg.4698) or (peg.6204)

6. Pyridoxine 5-phosphate:oxygen oxidoreductase (deaminating) (rxn00209), EC 1.4.3.5
   O2 + Pyridoxine phosphate → Pyridoxal phosphate + H2O2  (cytosol)
   Genes: peg.6443

7. O-Phospho-4-hydroxy-L-threonine:2-oxoglutarate aminotransferase (rxn03445), EC 2.6.1.52
   2-Oxoglutarate + 4-(Phosphonooxy)-threonine ⇌ L-Glutamate + 2-Oxo-3-hydroxy-4-phosphobutanoate  (cytosol)
   Genes: peg.2569

8. pyridoxine 5'-phosphate synthase (rxn04070), EC 2.6.99.2
   1-deoxy-D-xylulose5-phosphate + 3-Amino-2-oxopropyl phosphate → 2 H2O + Phosphate + 2 H+ + Pyridoxine phosphate  (cytosol)
   Genes: peg.4669

9. NAD-dependent threonine 4-phosphate dehydrogenase (rxn03951), EC 1.1.1.262
   NAD + 4-(Phosphonooxy)-threonine ⇌ NADH + H+ + 2-Amino-3-oxo-4-phosphonooxybutyrate  (cytosol)
   Genes: peg.2356

Genes: peg.4698, peg.6204, peg.3725, peg.6443, peg.2569, peg.4669, peg.2356